De Novo Triacylglycerol Biosynthesis TG(18:2(9Z,12Z)/18:3(6Z,9Z,12Z)/22:2(13Z,16Z)) (SMP0090685, PW091705)

Organism: Rattus norvegicus
Category: Metabolite Pathway / Metabolic
Propagated by homology from SMP0024296

Summary
A triglyceride (TG, triacylglycerol, TAG, or triacylglyceride) is an ester derived from glycerol and three fatty acids. Triglycerides are the main constituents of body fat in humans and other animals, as well as vegetable fat. They are also present in the blood to enable the bidirectional transference of adipose fat and blood glucose from the liver, and are a major component of human skin oils (Wikipedia). De novo biosynthesis of triglycerides is also known as the phosphatidic acid pathway, and it is mainly associated with the liver and adipose tissue. All membrane-localized enzymes are coloured dark green in the image. First, dihydroxyacetone phosphate (or glycerone phosphate) from glycolysis is used by the cytosolic enzyme glycerol-3-phosphate dehydrogenase [NAD(+)] to synthesize sn-glycerol 3-phosphate. Second, the mitochondrial outer membrane enzyme glycerol-3-phosphate acyltransferase esterifies an acyl-group to the sn-1 position of sn-glycerol 3-phosphate to form 1-acyl-sn-glycerol 3-phosphate (lysophosphatidic acid or LPA). The next three steps are localized to the endoplasmic reticulum membrane. The enzyme 1-acyl-sn-glycerol-3-phosphate acyltransferase converts LPA into phosphatidic acid (1,2-diacyl-sn-glycerol 3-phosphate) by esterifying an acyl-group to the sn-2 position of the glycerol backbone. Next, magnesium-dependent phosphatidate phosphatase catalyzes the conversion of phosphatidic acid into diacylglycerol. Last, the enzyme diacylglycerol O-acyltransferase synthesizes triacylglycerol from diacylglycerol and a fatty acyl-CoA.

Reactions and transport
1. NADH + Dihydroxyacetone phosphate + Hydrogen Ion => NAD + Glycerol 3-phosphate; catalyst: Glycerol-3-phosphate dehydrogenase [NAD(+)], cytoplasmic (Gpd1l)
2. Linoleoyl-CoA + Glycerol 3-phosphate => Coenzyme A + LPA(18:2(9Z,12Z)/0:0); catalyst: Glycerol-3-phosphate acyltransferase 2, mitochondrial (Gpat2)
3. Transport: LPA(18:2(9Z,12Z)/0:0) [Mitochondrial Outer Membrane] => LPA(18:2(9Z,12Z)/0:0) [Endoplasmic Reticulum Membrane]
4. LPA(18:2(9Z,12Z)/0:0) + gamma-Linolenoyl-CoA => Coenzyme A + PA(18:2(9Z,12Z)/18:3(6Z,9Z,12Z)); catalyst: 1-acylglycerol-3-phosphate O-acyltransferase 1
5. PA(18:2(9Z,12Z)/18:3(6Z,9Z,12Z)) + Water => DG(18:2(9Z,12Z)/18:3(6Z,9Z,12Z)/0:0) + Phosphate; catalyst: Lipin 2
6. DG(18:2(9Z,12Z)/18:3(6Z,9Z,12Z)/0:0) + Docosadienoyl-CoA => Coenzyme A + TG(18:2(9Z,12Z)/18:3(6Z,9Z,12Z)/22:2(13Z,16Z)); catalyst: Diacylglycerol O-acyltransferase (Dgat1)

Linked pathways
Glycolysis via Dihydroxyacetone phosphate

Proteins
Glycerol-3-phosphate dehydrogenase [NAD(+)] (Gpd1l, D3ZAP9); Glycerol-3-phosphate acyltransferase 2, mitochondrial (Gpat2, D3ZI76); 1-acylglycerol-3-phosphate O-acyltransferase 1; Lipin 2; Diacylglycerol O-acyltransferase 1 (Dgat1, Q9ERM3)

Metabolites
Coenzyme A; DG(18:2(9Z,12Z)/18:3(6Z,9Z,12Z)/0:0); Dihydroxyacetone phosphate; Docosadienoyl-CoA; Glycerol 3-phosphate; Hydrogen Ion; LPA(18:2(9Z,12Z)/0:0); Linoleoyl-CoA; NAD; NADH; PA(18:2(9Z,12Z)/18:3(6Z,9Z,12Z)); Phosphate; TG(18:2(9Z,12Z)/18:3(6Z,9Z,12Z)/22:2(13Z,16Z)); Water; gamma-Linolenoyl-CoA

References
PMID 15057822, PMID 22673903